A KEGG organism pathway
Organism: Lactobacillus helveticus H10 (Prokaryotes > Bacteria > Bacilli > Lactobacillus)
Genes are placed on KEGG's reference pathway by orthology. The organism may not use every step.

Genes
- LBHH_0303: DNA-directed RNA polymerase subunit alpha [K03040; EC 2.7.7.6]
- rpoB (LBHH_0270): DNA-directed RNA polymerase subunit beta [K03043; EC 2.7.7.6]
- LBHH_0271: DNA-directed RNA polymerase subunit beta' [K03046; EC 2.7.7.6]
- LBHH_0226: DNA-directed RNA polymerase sigma subunit RpoE [K03048]
- LBHH_0758: DNA-directed RNA polymerase subunit omega [K03060; EC 2.7.7.6]

This pathway is RNA polymerase - Lactobacillus helveticus H10.
KEGG pathway lhl03020
Class: Genetic Information Processing > Transcription
